# Biosynthesis of cofactors - Frateuria edaphi (part 2 of 2)
KEGG pathway fed01240
Organism: Frateuria edaphi (Prokaryotes > Bacteria > other Gammaproteobacteria > Frateuria)
Derived from the reference map by orthology, which does not show that the pathway is active here.

[Glutathione biosynthesis, glutamate => glutathione (module M00118, complete in this genome)]
2) gamma-L-Glutamyl-L-cysteine => Glutathione. ATP + gamma-L-Glutamyl-L-cysteine + Glycine <=> ADP + Orthophosphate + Glutathione (R00497, EC 6.3.2.3). Catalysed by glutathione synthase: gshB (LQ772_04265).

[Ubiquinone biosynthesis, prokaryotes, chorismate (+ polyprenyl-PP) => ubiquinol (module M00117, partly present)]
1) Chorismate <=> 4-Hydroxybenzoate. 4-Hydroxybenzoate + Pyruvate <=> Chorismate (R01302, EC 4.1.3.40). Catalysed by chorismate lyase / 3-hydroxybenzoate synthase: LQ772_00300.
2) 4-Hydroxybenzoate + all-trans-Polyprenyl diphosphate => 4-Hydroxy-3-polyprenylbenzoate. all-trans-Polyprenyl diphosphate + 4-Hydroxybenzoate <=> 4-Hydroxy-3-polyprenylbenzoate + Diphosphate (R05000, EC 2.5.1.39). Catalysed by 4-hydroxybenzoate polyprenyltransferase: ubiA (LQ772_16205).
3) 4-Hydroxy-3-polyprenylbenzoate => 2-Polyprenylphenol. 2-Polyprenylphenol + CO2 <=> 4-Hydroxy-3-polyprenylbenzoate (R04985, EC 4.1.1.98). Catalysed by 4-hydroxy-3-polyprenylbenzoate decarboxylase: LQ772_08260.
4) 2-Polyprenylphenol => 2-Polyprenyl-6-hydroxyphenol. Reaction R08768. No gene is listed for this step.
5) 2-Polyprenyl-6-hydroxyphenol => 2-Polyprenyl-6-methoxyphenol. 2-Polyprenyl-6-hydroxyphenol + S-Adenosyl-L-methionine <=> 2-Polyprenyl-6-methoxyphenol + S-Adenosyl-L-homocysteine (R08769, EC 2.1.1.222). Catalysed by 2-polyprenyl-6-hydroxyphenyl methylase / 3-demethylubiquinone-9 3-methyltransferase: ubiG (LQ772_05280).
6) 2-Polyprenyl-6-methoxyphenol => 2-Methoxy-6-all-trans-polyprenyl-1,4-benzoquinol. 2-Polyprenyl-6-methoxyphenol + Oxygen <=> 2-Methoxy-6-all-trans-polyprenyl-1,4-benzoquinol + H2O (R12658, EC 1.14.13.-). Catalysed by 2-octaprenyl-6-methoxyphenol hydroxylase: ubiH (LQ772_02180).
7) 2-Methoxy-6-all-trans-polyprenyl-1,4-benzoquinol => 5-Methoxy-2-methyl-3-(all-trans-polyprenyl)benzene-1,4-diol. S-Adenosyl-L-methionine + 2-Methoxy-6-all-trans-polyprenyl-1,4-benzoquinol <=> S-Adenosyl-L-homocysteine + 5-Methoxy-2-methyl-3-(all-trans-polyprenyl)benzene-1,4-diol (R09737, EC 2.1.1.201). Catalysed by demethylmenaquinone methyltransferase / 2-methoxy-6-polyprenyl-1,4-benzoquinol methylase: ubiE (LQ772_00470).
8) 5-Methoxy-2-methyl-3-(all-trans-polyprenyl)benzene-1,4-diol => 3-Demethylubiquinol. 5-Methoxy-2-methyl-3-(all-trans-polyprenyl)benzene-1,4-diol + Reduced acceptor + Oxygen <=> 3-Demethylubiquinol + Acceptor + H2O (R12067, EC 1.14.99.60). Catalysed by 3-demethoxyubiquinol 3-hydroxylase: LQ772_02185; 3-demethoxyubiquinol 3-hydroxylase: coq7 (LQ772_01335), LQ772_05930.
9) 3-Demethylubiquinol => Ubiquinol. S-Adenosyl-L-methionine + 3-Demethylubiquinol <=> S-Adenosyl-L-homocysteine + Ubiquinol (R12657, EC 2.1.1.64). Catalysed by 2-polyprenyl-6-hydroxyphenyl methylase / 3-demethylubiquinone-9 3-methyltransferase: ubiG.

[Ubiquinone biosynthesis, O2-independent, prokaryotes, chorismate (+ polyprenyl-PP) => ubiquinol (module M00989, partly present)]
1) Chorismate <=> 4-Hydroxybenzoate. Reaction R01302 (LQ772_00300), as in step 1 of module M00117.
2) 4-Hydroxybenzoate + all-trans-Polyprenyl diphosphate => 4-Hydroxy-3-polyprenylbenzoate. Reaction R05000 (ubiA), as in step 2 of module M00117.
3) 4-Hydroxy-3-polyprenylbenzoate => 2-Polyprenylphenol. Reaction R04985 (LQ772_08260), as in step 3 of module M00117.
4) 2-Polyprenylphenol => 2-Polyprenyl-6-hydroxyphenol. 2-Polyprenylphenol + Prephenate + Acceptor <=> 2-Polyprenyl-6-hydroxyphenol + Phenylpyruvate + CO2 + Reduced acceptor (R13439, EC 1.97.1.15). Catalysed by 2-(all-trans-polyprenyl)phenol 6-hydroxylase (prephenate) UbiU: LQ772_08275; 2-(all-trans-polyprenyl)phenol 6-hydroxylase (prephenate) UbiV: LQ772_08280.
5) 2-Polyprenyl-6-hydroxyphenol => 2-Polyprenyl-6-methoxyphenol. Reaction R08769 (ubiG), as in step 5 of module M00117.
6) 2-Polyprenyl-6-methoxyphenol => 2-Methoxy-6-all-trans-polyprenyl-1,4-benzoquinol. 2-Polyprenyl-6-methoxyphenol + Prephenate + Acceptor <=> 2-Methoxy-6-all-trans-polyprenyl-1,4-benzoquinol + Phenylpyruvate + CO2 + Reduced acceptor (R13440, EC 1.97.1.15). Catalysed by 2-(all-trans-polyprenyl)phenol 6-hydroxylase (prephenate) UbiU: LQ772_08275; 2-(all-trans-polyprenyl)phenol 6-hydroxylase (prephenate) UbiV: LQ772_08280.
7) 2-Methoxy-6-all-trans-polyprenyl-1,4-benzoquinol => 5-Methoxy-2-methyl-3-(all-trans-polyprenyl)benzene-1,4-diol. Reaction R09737 (ubiE), as in step 7 of module M00117.
8) 5-Methoxy-2-methyl-3-(all-trans-polyprenyl)benzene-1,4-diol => 3-Demethylubiquinol. 5-Methoxy-2-methyl-3-(all-trans-polyprenyl)benzene-1,4-diol + Prephenate + Acceptor <=> 3-Demethylubiquinol + Phenylpyruvate + CO2 + Reduced acceptor (R13441, EC 1.97.1.15). Catalysed by 2-(all-trans-polyprenyl)phenol 6-hydroxylase (prephenate) UbiU: LQ772_08275; 2-(all-trans-polyprenyl)phenol 6-hydroxylase (prephenate) UbiV: LQ772_08280.
9) 3-Demethylubiquinol => Ubiquinol. Reaction R12657 (ubiG), as in step 9 of module M00117.

[NAD biosynthesis, tryptophan => quinolinate => NAD (module M00912, partly present)]
1) L-Tryptophan => L-Formylkynurenine. L-Tryptophan + Oxygen <=> L-Formylkynurenine (R00678, EC 1.13.11.11). Catalysed by tryptophan 2,3-dioxygenase: LQ772_13870.
2) L-Formylkynurenine => L-Kynurenine. Reaction R01959. No gene is listed for this step.
3) L-Kynurenine => 3-Hydroxy-L-kynurenine. L-Kynurenine + Oxygen + NADPH + H+ <=> 3-Hydroxy-L-kynurenine + NADP+ + H2O (R01960, EC 1.14.13.9). Catalysed by kynurenine 3-monooxygenase: LQ772_07825.
4) 3-Hydroxy-L-kynurenine => 3-Hydroxyanthranilate. 3-Hydroxy-L-kynurenine + H2O <=> 3-Hydroxyanthranilate + L-Alanine (R02668, EC 3.7.1.3). Catalysed by kynureninase: kynU (LQ772_05375).
5) 3-Hydroxyanthranilate => 2-Amino-3-carboxymuconate semialdehyde. 3-Hydroxyanthranilate + Oxygen <=> 2-Amino-3-carboxymuconate semialdehyde (R02665, EC 1.13.11.6). Catalysed by 3-hydroxyanthranilate 3,4-dioxygenase: LQ772_07330.
6) 2-Amino-3-carboxymuconate semialdehyde => Quinolinate. Quinolinate + H2O <=> 2-Amino-3-carboxymuconate semialdehyde (R04293). Non-enzymatic.
7) Quinolinate => Nicotinate D-ribonucleotide. Reaction R03348 (nadC), as in step 3 of module M00115.
8) Nicotinate D-ribonucleotide => Deamino-NAD+. Reaction R03005 (nadD), as in step 4 of module M00115.
9) Deamino-NAD+ => NAD+. Reaction R00257 (LQ772_13085), as in step 5 of module M00115.

[De novo pyrimidine biosynthesis, glutamine (+ PRPP) => UMP (module M00051, partly present)]
1) L-Glutamine => Carbamoyl phosphate. 2 ATP + L-Glutamine + HCO3- + H2O <=> 2 ADP + Orthophosphate + L-Glutamate + Carbamoyl phosphate (R00575, EC 6.3.5.5). Catalysed by carbamoyl-phosphate synthase large subunit: carB (LQ772_07025); carbamoyl-phosphate synthase small subunit: carA (LQ772_07020).
2) Carbamoyl phosphate => N-Carbamoyl-L-aspartate. Carbamoyl phosphate + L-Aspartate <=> Orthophosphate + N-Carbamoyl-L-aspartate (R01397, EC 2.1.3.2). Catalysed by aspartate carbamoyltransferase catalytic subunit: LQ772_04245.
3) N-Carbamoyl-L-aspartate => (S)-Dihydroorotate. (S)-Dihydroorotate + H2O <=> N-Carbamoyl-L-aspartate (R01993, EC 3.5.2.3). Catalysed by dihydroorotase: pyrC (LQ772_11460).
4) (S)-Dihydroorotate => Orotate. (S)-Dihydroorotate + Quinone <=> Orotate + Hydroquinone (R01868, EC 1.3.5.2). Catalysed by dihydroorotate dehydrogenase: LQ772_07640.
5) Orotate + 5-Phospho-alpha-D-ribose 1-diphosphate => Orotidine 5'-phosphate. Orotidine 5'-phosphate + Diphosphate <=> Orotate + 5-Phospho-alpha-D-ribose 1-diphosphate (R01870, EC 2.4.2.10). Catalysed by orotate phosphoribosyltransferase: pyrE (LQ772_16410).
6) Orotidine 5'-phosphate => UMP. Orotidine 5'-phosphate <=> UMP + CO2 (R00965, EC 4.1.1.23). Catalysed by orotidine-5'-phosphate decarboxylase: pyrF (LQ772_13025).

[Pyridoxal phosphate biosynthesis, erythrose-4P => pyridoxal-P (module M00124, partly present)]
1) D-Erythrose 4-phosphate <=> 4-Phospho-D-erythronate. Reaction R01825. No gene is listed for this step.
2) 4-Phospho-D-erythronate <=> 2-Oxo-3-hydroxy-4-phosphobutanoate. Reaction R04210. No gene is listed for this step.
3) 2-Oxo-3-hydroxy-4-phosphobutanoate <=> O-Phospho-4-hydroxy-L-threonine. O-Phospho-4-hydroxy-L-threonine + 2-Oxoglutarate <=> 2-Oxo-3-hydroxy-4-phosphobutanoate + L-Glutamate (R05085, EC 2.6.1.52). Catalysed by phosphoserine aminotransferase: serC (LQ772_06510).
4) O-Phospho-4-hydroxy-L-threonine => 2-Amino-3-oxo-4-phosphonooxybutyrate. O-Phospho-4-hydroxy-L-threonine + NAD+ <=> 2-Amino-3-oxo-4-phosphonooxybutyrate + NADH + H+ (R05681, EC 1.1.1.262). Catalysed by 4-hydroxythreonine-4-phosphate dehydrogenase: pdxA (LQ772_02150).
5) 2-Amino-3-oxo-4-phosphonooxybutyrate => 3-Amino-2-oxopropyl phosphate. 2-Amino-3-oxo-4-phosphonooxybutyrate <=> 3-Amino-2-oxopropyl phosphate + CO2 (R07406, EC 1.1.1.262). Catalysed by 4-hydroxythreonine-4-phosphate dehydrogenase: pdxA.
6) 3-Amino-2-oxopropyl phosphate => Pyridoxine phosphate. 3-Amino-2-oxopropyl phosphate + 1-Deoxy-D-xylulose 5-phosphate <=> Pyridoxine phosphate + Orthophosphate + 2 H2O (R05838, EC 2.6.99.2). Catalysed by pyridoxine 5-phosphate synthase: LQ772_16795.
7) Pyridoxine phosphate => Pyridoxal phosphate. Pyridoxine phosphate + Oxygen <=> Hydrogen peroxide + Pyridoxal phosphate (R00278, EC 1.4.3.5). Catalysed by pyridoxamine 5'-phosphate oxidase: pdxH (LQ772_04200).

[Pantothenate biosynthesis, valine/L-aspartate => pantothenate (module M00119, partly present)]
1) L-Valine <=> 3-Methyl-2-oxobutanoic acid. L-Valine + 2-Oxoglutarate <=> 3-Methyl-2-oxobutanoic acid + L-Glutamate (R01214, EC 2.6.1.42). Catalysed by branched-chain amino acid aminotransferase: LQ772_01880.
2) 3-Methyl-2-oxobutanoic acid => 2-Dehydropantoate. 5,10-Methylenetetrahydrofolate + 3-Methyl-2-oxobutanoic acid + H2O <=> Tetrahydrofolate + 2-Dehydropantoate (R01226, EC 2.1.2.11). Catalysed by 3-methyl-2-oxobutanoate hydroxymethyltransferase: panB (LQ772_06010).
3) 2-Dehydropantoate => (R)-Pantoate. Reaction R02472. No gene is listed for this step.
4) New starting compound: L-Aspartate => beta-Alanine. L-Aspartate <=> beta-Alanine + CO2 (R00489, EC 4.1.1.11). Catalysed by aspartate 1-decarboxylase: LQ772_10475.
5) (R)-Pantoate + beta-Alanine => Pantothenate. ATP + (R)-Pantoate + beta-Alanine <=> AMP + Diphosphate + Pantothenate (R02473, EC 6.3.2.1). Catalysed by pantoate--beta-alanine ligase: panC (LQ772_06015).

[C1-unit interconversion, prokaryotes (module M00140, partly present)]
1) Tetrahydrofolate => 5,10-Methylenetetrahydrofolate. 5,10-Methylenetetrahydrofolate + Glycine + H2O <=> Tetrahydrofolate + L-Serine (R00945, EC 2.1.2.1). Catalysed by glycine hydroxymethyltransferase: LQ772_13000.
2) 5,10-Methylenetetrahydrofolate <=> 5,10-Methenyltetrahydrofolate. 5,10-Methylenetetrahydrofolate + NADP+ <=> 5,10-Methenyltetrahydrofolate + NADPH (R01220, EC 1.5.1.5). Catalysed by methylenetetrahydrofolate dehydrogenase (NADP+) / methenyltetrahydrofolate cyclohydrolase: folD (LQ772_08645).
3) 5,10-Methenyltetrahydrofolate <=> 10-Formyltetrahydrofolate. 5,10-Methenyltetrahydrofolate + H2O <=> 10-Formyltetrahydrofolate + H+ (R01655, EC 3.5.4.9). Catalysed by methylenetetrahydrofolate dehydrogenase (NADP+) / methenyltetrahydrofolate cyclohydrolase: folD.
4) 10-Formyltetrahydrofolate => Tetrahydrofolate. Reaction R00943. No gene is listed for this step.

[Further reactions]
  1,4-Dihydroxy-2-naphthoyl-CoA => 1,4-Dihydroxy-2-naphthoate. 1,4-Dihydroxy-2-naphthoyl-CoA + H2O <=> 1,4-Dihydroxy-2-naphthoate + CoA (R07262, EC 3.1.2.28). Catalysed by 1,4-dihydroxy-2-naphthoyl-CoA hydrolase: LQ772_14955.
  4-Amino-5-hydroxymethyl-2-methylpyrimidine diphosphate + 2-(2-Carboxy-4-methylthiazol-5-yl)ethyl phosphate => Thiamin monophosphate. 4-Amino-5-hydroxymethyl-2-methylpyrimidine diphosphate + 2-(2-Carboxy-4-methylthiazol-5-yl)ethyl phosphate <=> Thiamin monophosphate + Diphosphate + CO2 (R10712, EC 2.5.1.3). Catalysed by thiamine-phosphate pyrophosphorylase: thiE (LQ772_14405).
  Thiamin monophosphate => Thiamin diphosphate. ATP + Thiamin monophosphate <=> ADP + Thiamin diphosphate (R00617, EC 2.7.4.16). Catalysed by thiamine-monophosphate kinase: thiL (LQ772_12945).
  Demethylmenaquinol => Menaquinol. Demethylmenaquinol + S-Adenosyl-L-methionine <=> Menaquinol + S-Adenosyl-L-homocysteine (R09736, EC 2.1.1.163). Catalysed by demethylmenaquinone methyltransferase / 2-methoxy-6-polyprenyl-1,4-benzoquinol methylase: ubiE.
  Cob(II)yrinate a,c diamide => Adenosyl cobyrinate a,c diamide. 2 ATP + 2 Cob(II)yrinate a,c diamide + [Reduced NADPH---hemoprotein reductase] <=> 2 Triphosphate + 2 Adenosyl cobyrinate a,c diamide + [Oxidized NADPH---hemoprotein reductase] (R12184, EC 2.5.1.17). Catalysed by cob(I)alamin adenosyltransferase: LQ772_02170.
  Coproporphyrin III => Fe-coproporphyrin III. Fe-coproporphyrin III + 2 H+ <=> Coproporphyrin III + Fe2+ (R11329, EC 4.99.1.9). Catalysed by protoporphyrin/coproporphyrin ferrochelatase: hemH.
  D-Glucose 1-phosphate => UDP-glucose. UTP + D-Glucose 1-phosphate <=> Diphosphate + UDP-glucose (R00289, EC 2.7.7.9). Catalysed by UTP--glucose-1-phosphate uridylyltransferase: galU (LQ772_07090).
  UDP-glucose => UDP-glucuronate. UDP-glucose + H2O + 2 NAD+ <=> UDP-glucuronate + 2 NADH + 2 H+ (R00286, EC 1.1.1.22). Catalysed by UDPglucose 6-dehydrogenase: LQ772_01720, LQ772_09155.
  3-Aminopropanal => beta-Alanine. 3-Aminopropanal + NAD+ + H2O <=> beta-Alanine + NADH + H+ (R00904, EC 1.2.1.3). Catalysed by aldehyde dehydrogenase (NAD+): LQ772_09610.
  8-Amino-7-(carboxyamino)nonanoate => Dethiobiotin. 8-Amino-7-(carboxyamino)nonanoate + ATP <=> Dethiobiotin + ADP + Orthophosphate (R12934, EC 6.3.3.3). Catalysed by dethiobiotin synthetase: bioD.
  4-Amino-4-deoxychorismate => 4-Aminobenzoate. 4-Amino-4-deoxychorismate <=> 4-Aminobenzoate + Pyruvate (R05553, EC 4.1.3.38). Catalysed by 4-amino-4-deoxychorismate lyase: pabC (LQ772_10000).
  Phylloquinone => Phylloquinol. Phylloquinone + NADH + H+ <=> Phylloquinol + NAD+ (R03816, EC 1.6.5.2). Catalysed by NAD(P)H dehydrogenase (quinone): wrbA (LQ772_03705).
  Heme => Heme O. Heme + H2O + trans,trans-Farnesyl diphosphate <=> Heme O + Diphosphate (R07411, EC 2.5.1.141). Catalysed by heme o synthase: cyoE (LQ772_15235).
  Heme O => Heme A. Heme O + H2O + 2 Acceptor <=> Heme A + 2 Reduced acceptor (R07412, EC 1.17.99.9). Catalysed by heme a synthase: LQ772_15245.
  GTP => 7,8-Dihydroneopterin 3'-triphosphate. GTP + H2O <=> 7,8-Dihydroneopterin 3'-triphosphate + Formate (R00424, EC 3.5.4.16). Catalysed by GTP cyclohydrolase IA: folE; GTP cyclohydrolase IB: folE2.
  7,8-Dihydroneopterin 3'-triphosphate => 6-Pyruvoyltetrahydropterin. 7,8-Dihydroneopterin 3'-triphosphate <=> 6-Pyruvoyltetrahydropterin + Triphosphate (R04286, EC 4.2.3.12). Catalysed by 6-pyruvoyltetrahydropterin/6-carboxytetrahydropterin synthase: queD (LQ772_00230).
  4-Methyl-5-(2-phosphooxyethyl)thiazole + 4-Amino-5-hydroxymethyl-2-methylpyrimidine diphosphate => Thiamin monophosphate. 4-Amino-5-hydroxymethyl-2-methylpyrimidine diphosphate + 4-Methyl-5-(2-phosphooxyethyl)thiazole <=> Diphosphate + Thiamin monophosphate (R03223, EC 2.5.1.3). Catalysed by thiamine-phosphate pyrophosphorylase: thiE.
  Menaquinone => Menaquinol. Menaquinone + H+ + NADH <=> Menaquinol + NAD+ (R02964, EC 1.6.5.2). Catalysed by NAD(P)H dehydrogenase (quinone): wrbA.
  NAD+ => NADP+. ATP + NAD+ <=> ADP + NADP+ (R00104, EC 2.7.1.23). Catalysed by NAD+ kinase: LQ772_10230.
  Dihydrofolate <=> Folate. Dihydrofolate + NAD+ <=> Folate + NADH + H+ (R02235, EC 1.5.1.3). Catalysed by dihydrofolate reductase: LQ772_04415.
  Folate => Tetrahydrofolate. Tetrahydrofolate + 2 NAD+ <=> Folate + 2 NADH + 2 H+ (R00937, EC 1.5.1.3). Catalysed by dihydrofolate reductase: LQ772_04415.
  Tetrahydrofolate <=> THF-L-glutamate. ATP + Tetrahydrofolate + L-Glutamate <=> ADP + Orthophosphate + THF-L-glutamate (R00942, EC 6.3.2.17). Catalysed by dihydrofolate synthase / folylpolyglutamate synthase: folC.
  Folate => Tetrahydrofolate. Tetrahydrofolate + 2 NADP+ <=> Folate + 2 NADPH + 2 H+ (R00940, EC 1.5.1.3). Catalysed by dihydrofolate reductase: LQ772_04415.
  Dihydrofolate <=> Folate. Dihydrofolate + NADP+ <=> Folate + NADPH + H+ (R02236, EC 1.5.1.3). Catalysed by dihydrofolate reductase: LQ772_04415.
  UDP-glucuronate <=> UDP-D-galacturonate (R01385, EC 5.1.3.6). Catalysed by UDP-glucuronate 4-epimerase: LQ772_04915.
  Enzyme N6-(dihydrolipoyl)lysine <=> Enzyme N6-(lipoyl)lysine. Enzyme N6-(dihydrolipoyl)lysine + NAD+ <=> Enzyme N6-(lipoyl)lysine + NADH + H+ (R07618, EC 1.8.1.4). Catalysed by dihydrolipoyl dehydrogenase: lpdA (LQ772_01010), lpdA (LQ772_09800).
  L-Methionine => S-Adenosyl-L-methionine. Orthophosphate + Diphosphate + S-Adenosyl-L-methionine <=> ATP + L-Methionine + H2O (R00177, EC 2.5.1.6). Catalysed by S-adenosylmethionine synthetase: metK (LQ772_01970).
  Nicotinamide => Nicotinate. Nicotinamide + H2O <=> Nicotinate + Ammonia (R01268, EC 3.5.1.19). Catalysed by nicotinamidase/pyrazinamidase: pncA (LQ772_14020).
  Nicotinate => Nicotinate D-ribonucleotide. Nicotinate D-ribonucleotide + Diphosphate + ADP + Orthophosphate <=> Nicotinate + 5-Phospho-alpha-D-ribose 1-diphosphate + ATP + H2O + H+ (R01724, EC 6.3.4.21). Catalysed by nicotinate phosphoribosyltransferase: pncB (LQ772_12240).
  Cob(I)alamin => Cobamide coenzyme. ATP + Cob(I)alamin <=> Triphosphate + Cobamide coenzyme (R01492, EC 2.5.1.17). Catalysed by cob(I)alamin adenosyltransferase: LQ772_02170.
  Biopterin => Tetrahydrobiopterin. Tetrahydrobiopterin + 2 NADP+ <=> Biopterin + 2 NADPH + 2 H+ (R01812, EC 1.5.1.33). Catalysed by pteridine reductase: LQ772_15155.
  3-(4-Hydroxyphenyl)pyruvate => Homogentisate. 3-(4-Hydroxyphenyl)pyruvate + Oxygen <=> Homogentisate + CO2 (R02521, EC 1.13.11.27). Catalysed by 4-hydroxyphenylpyruvate dioxygenase: hppD (LQ772_13855).
  Octanoic acid => [Lipoyl-carrier protein E2]-N6-octanoyl-L-lysine. ATP + Octanoic acid + Lipoyl-carrier protein E2 <=> [Lipoyl-carrier protein E2]-N6-octanoyl-L-lysine + AMP + Diphosphate (R12429, EC 6.3.1.20). Catalysed by lipoate---protein ligase: LQ772_12590, LQ772_12595.
  Biopterin => 7,8-Dihydrobiopterin. 7,8-Dihydrobiopterin + NADP+ <=> Biopterin + NADPH + H+ (R12644, EC 1.5.1.33). Catalysed by pteridine reductase: LQ772_15155.
  7,8-Dihydrobiopterin => Tetrahydrobiopterin. Tetrahydrobiopterin + NADP+ <=> 7,8-Dihydrobiopterin + NADPH + H+ (R11765, EC 1.5.1.3, 1.5.1.33). Catalysed by dihydrofolate reductase: LQ772_04415; pteridine reductase: LQ772_15155.
  THF-polyglutamate <=> THF-polyglutamate. ATP + THF-polyglutamate(n) + L-Glutamate <=> ADP + Orthophosphate + THF-polyglutamate(n+1) (R04241, EC 6.3.2.17). Catalysed by dihydrofolate synthase / folylpolyglutamate synthase: folC.

[Other genes on the map]
  LQ772_08310: chorismate mutase [K24843]

[Modules complete in this genome]
  Riboflavin biosynthesis, plants and bacteria, GTP => riboflavin/FMN/FAD (M00125)
  Tetrahydrofolate biosynthesis, GTP => THF (M00126)
  Adenine ribonucleotide biosynthesis, IMP => ADP,ATP (M00049)
  Pyrimidine ribonucleotide biosynthesis, UMP => UDP/UTP,CDP/CTP (M00052)
  NAD biosynthesis, aspartate => quinolinate => NAD (M00115)
  Glutathione biosynthesis, glutamate => glutathione (M00118)
  Coenzyme A biosynthesis, pantothenate => CoA (M00120)
  Heme biosynthesis, plants and bacteria, glutamate => heme (M00121)
  Biotin biosynthesis, pimeloyl-ACP/CoA => biotin (M00123)
  Pimeloyl-ACP biosynthesis, BioC-BioH pathway, malonyl-ACP => pimeloyl-ACP (M00572)
  Siroheme biosynthesis, glutamyl-tRNA => siroheme (M00846)
  Lipoic acid biosynthesis, plants and bacteria, octanoyl-ACP => dihydrolipoyl-E2/H (M00881)
